A KEGG organism pathway
Organism: Granulibacter bethesdensis CGDNIH1 (Prokaryotes > Bacteria > Alphaproteobacteria > Granulibacter)
Projected from a reference pathway through KEGG orthologs, so not all of it need apply to this organism.

Genes
  GbCGDNIH1_1715: Bis(5'-nucleosyl)-tetraphosphatase (asymmetrical) [K08311; EC 3.6.1.-]
  GbCGDNIH1_0283: Ribonuclease E [K08300; EC 3.1.26.12]
  GbCGDNIH1_1181: Enolase [K01689; EC 4.2.1.11]
  GbCGDNIH1_2351: Polyribonucleotide nucleotidyltransferase [K00962; EC 2.7.7.8]
  GbCGDNIH1_2436: ATP-dependent RNA helicase [K11927; EC 5.6.2.7]
  GbCGDNIH1_0803: Ribonuclease R [K12573; EC 3.1.13.1]
  GbCGDNIH1_0534: ATP-dependent RNA helicase [K05592; EC 5.6.2.7]
  GbCGDNIH1_0879: ATP-dependent DNA helicase recQ [K03654; EC 5.6.2.4]
  GbCGDNIH1_0059: Transcription termination factor rho [K03628]
  GbCGDNIH1_1286: Metal-dependent hydrolase [K12574; EC 3.1.-.-]
  GbCGDNIH1_0022: Chaperone protein DNAK [K04043]
  GbCGDNIH1_2180: 60 kDa chaperonin GROEL [K04077; EC 5.6.1.7]
  GbCGDNIH1_1123: sRNA chaperone Hfq [K03666]
  GbCGDNIH1_2033: Polyphosphate kinase [K00937; EC 2.7.4.1]
  GbCGDNIH1_1622: Polyphosphate kinase [K22468; EC 2.7.4.34]
  GbCGDNIH1_1633: Poly(A) polymerase [K00970; EC 2.7.7.19]

Name of this pathway: RNA degradation - Granulibacter bethesdensis CGDNIH1
KEGG pathway gbe03018
Class: Genetic Information Processing > Folding, sorting and degradation
